2014_08_21_two_models (marichards/methanococcus): Amino sugar and nucleotide sugar metabolism
Organism: an organism or community that the file does not name
8 reactions and 5 genes.
The model file names no subsystems; reactions are grouped by the subsystem or pathway that their identifiers have in BiGG, VMH, KEGG or MetaCyc, so a group may be only a fragment of its pathway.

- D-Glucosamine1-phosphate + Acetyl-CoA → H + N-Acetyl-D-glucosamine1-phosphate + CoA in the cytosol. Acetyl-CoA:D-glucosamine-1-phosphate N-acetyltransferase (EC 2.3.1.157), encoded by mmp1076 and mmp1076.
- N-Acetyl-D-glucosamine1-phosphate + UTP ⇌ PPi + UDP-N-acetylglucosamine in the cytosol. UTP:N-acetyl-alpha-D-glucosamine-1-phosphate uridylyltransferase (EC 2.7.7.23), encoded by mmp1076 and mmp1076.
- UDP-N-acetylglucosamine ⇌ UDP-N-acetyl-D-galactosamine in the cytosol. UDP-N-acetyl-D-glucosamine 4-epimerase (EC 5.1.3.2, 5.1.3.7), encoded by mmp1090.
- H2O + UDP-N-acetylglucosamine → UDP + N-Acetyl-D-mannosamine in the cytosol. UDP-N-acetyl-D-glucosamine 2-epimerase (EC 3.2.1.183, 5.1.3.14), encoded by mmp0705 or mmp0357.
- UDP-N-acetylglucosamine ⇌ UDP-N-acetyl-D-mannosamine in the cytosol. UDP-N-acetyl-D-glucosamine 2-epimerase (EC 5.1.3.14), encoded by mmp0705 or mmp0357.
- Phosphoenolpyruvate + UDP-N-acetylglucosamine → H + Phosphate + UDP-N-acetylglucosamine_enolpyruvate in the cytosol. Phosphoenolpyruvate:UDP-N-acetyl-D-glucosamine (EC 2.5.1.7), no gene assigned.
- H + NADPH + UDP-N-acetylglucosamine_enolpyruvate → NADP + UDP-MurNAc in the cytosol. UDP-N-acetylmuramate:NADP+ oxidoreductase (EC 1.1.1.158, 1.3.1.98), no gene assigned.
- D-Glucosamine1-phosphate ⇌ D-Glucosamine_phosphate in the cytosol. D-Glucosamine 1-phosphate 1,6-phosphomutase (EC 5.4.2.10), encoded by mmp1077.

Genes: mmp1076, mmp1090, mmp1077, mmp0705, mmp0357